AGORA2 Escherichia coli EC4436: genome-scale metabolic model of Escherichia coli EC4436 (version 2.01)
AGORA2 reconstructs the metabolism of human-associated microbes: drafts from KBase/ModelSEED refined with the DEMETER pipeline (Heinken et al. 2023, PMID 36658342).

The model has 3582 reactions, 3131 metabolites and 1385 genes. Metabolites by compartment: cytosol 2021, extracellular space 555, periplasm 555.

Subsystems (reactions, genes):
- Transport, periplasmatic: 1139, 0
- Exchange/demand reaction: 575, 121
- Glycerophospholipid metabolism: 205, 76
- Drug metabolism: 184, 4
- Fatty acid synthesis: 132, 13
- Nucleotide interconversion: 86, 72
- Arginine and proline metabolism: 45, 73
- Cell wall biosynthesis: 39, 36
- Reactions with no subsystem: 39, 21
- Glycolysis/gluconeogenesis: 38, 63
- Xenobiotics metabolism: 37, 40
- Pyruvate metabolism: 35, 68
- Phenylalanine metabolism: 33, 36
- Fructose and mannose metabolism: 33, 58
- Valine, leucine, and isoleucine metabolism: 32, 35
- Methionine and cysteine metabolism: 30, 42
- Lipopolysaccharide biosynthesis: 30, 33
- Folate metabolism: 29, 32
- Ubiquinone and other terpenoid-quinone biosynthesis: 28, 18
- Pentose phosphate pathway: 27, 36
- Pentose and glucuronate interconversions: 27, 43
- Starch and sucrose metabolism: 27, 28
- Citric acid cycle: 24, 36
- Flavonoid, isoflavonoid, and polyphenol metabolism: 24, 21
- Pyrimidine synthesis: 23, 22
- Lysine metabolism: 21, 22
- Fatty acid oxidation: 21, 21
- Vitamin B12 metabolism: 21, 16
- Glycine, serine, alanine, and threonine metabolism: 21, 32
- NAD metabolism: 20, 26
- Terpenoid backbone biosynthesis: 20, 17
- Biotin metabolism: 19, 13
- Propanoate metabolism: 18, 32
- Tryptophan metabolism: 18, 25
- Aminosugar metabolism: 18, 29
- Peptide metabolism: 18, 11
- Purine catabolism: 17, 25
- Histidine metabolism: 17, 21
- Pyrimidine catabolism: 16, 18
- Glyoxylate and dicarboxylate metabolism: 16, 34
- Miscellaneous: 16, 31
- Vitamin B6 metabolism: 15, 20
- Vitamin B2 metabolism: 15, 20
- Thiamine metabolism: 15, 22
- Galactose metabolism: 15, 21
- Alanine and aspartate metabolism: 14, 19
- CoA synthesis: 13, 12
- Purine synthesis: 13, 13
- Sphingolipid metabolism: 13, 8
- Glutathione metabolism: 12, 24
- Glutamate metabolism: 12, 24
- Sulfur metabolism: 12, 21
- Inositol phosphate metabolism: 11, 10
- Tyrosine metabolism: 9, 15
- Urea cycle: 9, 19
- Heme synthesis: 9, 11
- Ascorbate and aldarate metabolism: 8, 13
- Butanoate metabolism: 8, 7
- Beta-alanine metabolism: 8, 18
- N-glycan degradation: 8, 9
- Nitrogen metabolism: 7, 6
- Bile acid metabolism: 6, 2
- Plant polysaccharide degradation: 6, 5
- Nucleotide sugar metabolism: 6, 10
- Others: 6, 8
- Methane metabolism: 5, 6
- Cholesterol metabolism: 5, 6
- O-glycan degradation: 5, 3
- Naphthalene degradation: 5, 3
- Unassigned: 5, 8
- Aminobenzoate degradation: 4, 7
- Nucleotide salvage pathway: 4, 6
- Phenylpropanoid biosynthesis: 4, 2
- Squalene and cholesterol synthesis: 4, 7
- Geraniol degradation: 4, 8
- Vitamin A metabolism: 4, 9
- Fluorobenzoate degradation: 3, 1
- Benzoate degradation: 3, 2
- Tetrahydrobiopterin metabolism: 3, 2
- Primary amine metabolism: 3, 4
- Fatty acid biosynthesis: 3, 2
- Taurine and hypotaurine metabolism: 3, 7
- ROS detoxification: 3, 12
- Polycyclic aromatic hydrocarbon degradation: 2, 1
- Zeatin biosynthesis: 2, 2
- Toluene degradation: 2, 3
- Atrazine degradation: 2, 2
- Oxidative phosphorylation: 2, 3
- Steroid metabolism: 2, 4
- Biosynthesis of siderophore group nonribosomal peptides: 2, 3
- Polyketide sugar unit biosynthesis: 2, 2
- Diterpenoid biosynthesis: 2, 1
- tRNA Charging: 2, 3
- Bile acid synthesis: 2, 7
- Histone phosphorylation: 2, 5
- Limonene and pinene degradation: 2, 2
- CoA catabolism: 2, 3
- Isoquinoline alkaloid biosynthesis: 2, 3
- Selenoamino acid metabolism: 2, 4
- Carbon fixation pathways in prokaryotes: 1, 4
- Glycine, serine and threonine metabolism: 1, 1
- Transport, extracellular: 1, 0
- C5-branched dibasic acid metabolism: 1, 2
- Nicotine degradation: 1, 1
- Heparan sulfate degradation: 1, 2
- Glycosphingolipid metabolism: 1, 2
- Arachidonic acid metabolism: 1, 2
- D-Arginine and D-ornithine metabolism: 1, 2
- Cyanoamino acid metabolism: 1, 2
- Lipoate metabolism: 1, 1
- Carbon fixation in photosynthetic organisms: 1, 1